AGORA2 Acinetobacter baumannii AB 2008 23 07 01 7: Glyoxylate and dicarboxylate metabolism
Organism: Acinetobacter baumannii AB 2008 23 07 01 7
14 reactions and 19 genes.

- Formamide + H2O => Formate + Ammonium in the cytosol. formamidase (EC 3.5.1.49), no gene assigned.
- Formate + NAD+ => CO2 + NADH in the cytosol. Formate Dehydrogenase (EC 1.2.1.2), encoded by Acinetobacter_baumannii_AB_2008_23_07_01_7__.RAST.CDS.3123 or Acinetobacter_baumannii_AB_2008_23_07_01_7__.RAST.CDS.3124.
- Oxidized ferredoxin + 2 L-glutamate <=> 2-Oxoglutarate + Reduced ferredoxin + L-glutamine in the cytosol. glu-L[c]:ferredoxin oxidoreductase (transaminating) (EC 1.4.7.1), encoded by 1221262.3.1564_5.peg.
- CoA + H+ + L-malate <=> Acetyl-CoA + glyoxylate + H2O in the cytosol. Glyoxylate synthase, reversible (EC 2.3.3.9), encoded by 1221262.3.755_45.peg.
- glyoxylate + H2O + NAD+ => 2 H+ + NADH + oxalate(2-) in the cytosol. Glyoxylate Oxidase, encoded by Acinetobacter_baumannii_AB_2008_23_07_01_7__.RAST.CDS.3273 or Acinetobacter_baumannii_AB_2008_23_07_01_7__.RAST.CDS.1845 or Acinetobacter_baumannii_AB_2008_23_07_01_7__.RAST.CDS.2497 or Acinetobacter_baumannii_AB_2008_23_07_01_7__.RAST.CDS.3496 or Acinetobacter_baumannii_AB_2008_23_07_01_7__.RAST.CDS.684 or Acinetobacter_baumannii_AB_2008_23_07_01_7__.RAST.CDS.1211 or Acinetobacter_baumannii_AB_2008_23_07_01_7__.RAST.CDS.1530 or Acinetobacter_baumannii_AB_2008_23_07_01_7__.RAST.CDS.1979.
- glyoxylate + H+ + NADH => glycolate + NAD+ in the cytosol. Glycolate dehydrogenase (NAD) (EC 1.1.1.26), encoded by Acinetobacter_baumannii_AB_2008_23_07_01_7__.RAST.CDS.508 and Acinetobacter_baumannii_AB_2008_23_07_01_7__.RAST.CDS.508.
- glyoxylate + H+ + NADPH => glycolate + NADP+ in the cytosol. Glycolate Dehydrogenase (NADP) (EC 1.1.1.79), encoded by Acinetobacter_baumannii_AB_2008_23_07_01_7__.RAST.CDS.508 and Acinetobacter_baumannii_AB_2008_23_07_01_7__.RAST.CDS.508.
- 3-hydroxypyruvate <=> 2-Hydroxy-3-oxopropanoate in the cytosol. hydroxypyruvate isomerase (EC 5.3.1.22), encoded by Acinetobacter_baumannii_AB_2008_23_07_01_7__.RAST.CDS.1629.
- 2-Hydroxy-3-oxopropanoate + H+ + NADH => D-glycerate + NAD+ in the cytosol. tartronate semialdehyde reductase irreversible, encoded by Acinetobacter_baumannii_AB_2008_23_07_01_7__.RAST.CDS.2836.
- H+ + L-tartrate <=> CO2 + D-glycerate in the cytosol. (R,R)-tartrate carboxy-lyase (D-glycerate-forming) (EC 4.1.1.73), encoded by (Acinetobacter_baumannii_AB_2008_23_07_01_7__.RAST.CDS.2170 or Acinetobacter_baumannii_AB_2008_23_07_01_7__.RAST.CDS.277) and (Acinetobacter_baumannii_AB_2008_23_07_01_7__.RAST.CDS.2170 or Acinetobacter_baumannii_AB_2008_23_07_01_7__.RAST.CDS.277).
- 2-Hydroxy-3-oxopropanoate + H+ + NADPH <=> D-glycerate + NADP+ in the cytosol. tartronate semialdehyde reductase, NADP (EC 1.1.1.60), encoded by Acinetobacter_baumannii_AB_2008_23_07_01_7__.RAST.CDS.2836.
- 2-phosphonatoglycolate(3-) + H2O => glycolate + phosphate in the cytosol. Phosphoglycolate Phosphatase (EC 3.1.3.18), encoded by Acinetobacter_baumannii_AB_2008_23_07_01_7__.RAST.CDS.3707 or Acinetobacter_baumannii_AB_2008_23_07_01_7__.RAST.CDS.2148.
- NAD+ + L-tartrate <=> H+ + NADH + Oxaloglycolate in the cytosol. tartrate dehydrogenase (EC 1.1.1.93), encoded by (Acinetobacter_baumannii_AB_2008_23_07_01_7__.RAST.CDS.2170 or Acinetobacter_baumannii_AB_2008_23_07_01_7__.RAST.CDS.277) and (Acinetobacter_baumannii_AB_2008_23_07_01_7__.RAST.CDS.277 or Acinetobacter_baumannii_AB_2008_23_07_01_7__.RAST.CDS.2170).
- NAD+ + meso-Tartrate <=> H+ + NADH + Oxaloglycolate in the cytosol. meso-Tartaric acid:NAD+ oxidoreductase (EC 1.1.1.93), encoded by (Acinetobacter_baumannii_AB_2008_23_07_01_7__.RAST.CDS.277 or Acinetobacter_baumannii_AB_2008_23_07_01_7__.RAST.CDS.2170) and (Acinetobacter_baumannii_AB_2008_23_07_01_7__.RAST.CDS.277 or Acinetobacter_baumannii_AB_2008_23_07_01_7__.RAST.CDS.2170).

Genes: Acinetobacter_baumannii_AB_2008_23_07_01_7__.RAST.CDS.3123, Acinetobacter_baumannii_AB_2008_23_07_01_7__.RAST.CDS.3124, 1221262.3.1564_5.peg, Acinetobacter_baumannii_AB_2008_23_07_01_7__.RAST.CDS.3273, Acinetobacter_baumannii_AB_2008_23_07_01_7__.RAST.CDS.1845, Acinetobacter_baumannii_AB_2008_23_07_01_7__.RAST.CDS.2497, Acinetobacter_baumannii_AB_2008_23_07_01_7__.RAST.CDS.3496, Acinetobacter_baumannii_AB_2008_23_07_01_7__.RAST.CDS.684, Acinetobacter_baumannii_AB_2008_23_07_01_7__.RAST.CDS.1211, Acinetobacter_baumannii_AB_2008_23_07_01_7__.RAST.CDS.1530, Acinetobacter_baumannii_AB_2008_23_07_01_7__.RAST.CDS.1979, 1221262.3.755_45.peg, Acinetobacter_baumannii_AB_2008_23_07_01_7__.RAST.CDS.508, Acinetobacter_baumannii_AB_2008_23_07_01_7__.RAST.CDS.1629, Acinetobacter_baumannii_AB_2008_23_07_01_7__.RAST.CDS.3707, Acinetobacter_baumannii_AB_2008_23_07_01_7__.RAST.CDS.2148, Acinetobacter_baumannii_AB_2008_23_07_01_7__.RAST.CDS.2170, Acinetobacter_baumannii_AB_2008_23_07_01_7__.RAST.CDS.277, Acinetobacter_baumannii_AB_2008_23_07_01_7__.RAST.CDS.2836